# Triacylglycerol Degradation TG(18:0/22:1(13Z)/18:3(6Z,9Z,12Z)) (SMP0012749, PW013612)

Organism: Arabidopsis thaliana
Category: Metabolite Pathway / Metabolic

## Reactions and transport
1. Water + TG(18:0/22:1(13Z)/18:3(6Z,9Z,12Z)) => DG(18:0/22:1(13Z)/0:0) + Gamma-Linolenic acid + Hydrogen Ion; catalyst: triacylglycerol lipase (SDP1); EC 3.1.1.3
2. DG(18:0/22:1(13Z)/0:0) + Water => MG(0:0/22:1(13Z)/0:0) + Stearic acid + Hydrogen Ion; catalyst: diglyceride lipase (?); EC 3.1.1.34/3.1.1.79
3. MG(0:0/22:1(13Z)/0:0) => MG(22:1(13Z)/0:0/0:0); spontaneous
4. Water + MG(22:1(13Z)/0:0/0:0) => Glycerol + Hydrogen Ion + Erucic acid; catalyst: acylhydrolase (DSEL); EC 3.1.1.23
5. Glycerol + Adenosine triphosphate <=> Adenosine diphosphate + Hydrogen Ion + Glycerol 3-phosphate; catalyst: glycerol kinase (NHO1); EC 2.7.1.30
6. Transport: Glycerol 3-phosphate [Cytosol] => Glycerol 3-phosphate [Mitochondrial Inner Membrane]; transporter: glycerol 3-phosphate transporter (?)
7. Glycerol 3-phosphate + an electron-transfer quinone => Glycerone phosphate + electron-transfer quinol; catalyst: glycerol-3-phosphate dehydrogenase (SDP6); EC 1.1.5.3

## Linked pathways
diacylglycerol and triacylglycerol biosynthesis via TG(18:0/22:1(13Z)/18:3(6Z,9Z,12Z))

## Proteins
glycerol kinase (NHO1, Q9M8L4); acylhydrolase (DSEL, O49523); glycerol 3-phosphate transporter (?, Z0Z000); glycerol-3-phosphate dehydrogenase (SDP6, Q9SS48); diglyceride lipase (?, Z0Z000); triacylglycerol lipase (SDP1, Q9LZA6)

## Metabolites
Adenosine diphosphate; Adenosine triphosphate; DG(18:0/22:1(13Z)/0:0); Erucic acid; Gamma-Linolenic acid; Glycerol; Glycerol 3-phosphate; Glycerone phosphate; Hydrogen Ion; MG(0:0/22:1(13Z)/0:0); MG(22:1(13Z)/0:0/0:0); Stearic acid; TG(18:0/22:1(13Z)/18:3(6Z,9Z,12Z)); Water; an electron-transfer quinone; electron-transfer quinol

## Summary
In higher plants, the primary seed storage reserve is triacylglycerol rather than carbohydrates. Thus, triacylglycerol degradation is an important pathway from which plants obtain energy for growth. First, triacylglycerol lipase, an enzyme localized to the oil body (storage vacuole) membrane, catalyzes the conversion of a triglyceride into a 1,2-diglyceride. Second, the predicted enzyme diglyceride lipase (coloured orange in the image) is theorized to catalyze the conversion of a 1,2-diglyceride iinto a 2-acylglycerol. Third, a 2-acylglycerol is spontaneously converted into a 1-monoglyceride. Fourth, acylhydrolase catalyzes the conversion of a 1-monoglyceride into glycerol. Fifth, glycerol kinase catalyzes the conversion of glycerol into glycerol 3-phosphate. Sixth, glycerol-3-phosphate dehydrogenase (coloured dark green in the image), localized to the mitochondrial inner membrane, catalyzes the conversion of glycerol 3-phosphate into glycerone phosphate.

## References
PMID 22303259, PMID 21477884, PMID 14756771, PMID 12586344, PMID 11130712, PMID 27862469, PMID 11130713